Pantothenate and CoA biosynthesis in Legionella pneumophila 2300/99 Alcoy
Subsystem of 423212.4 (emmamglass/PATHGENN), a genome-scale metabolic model of Legionella pneumophila 2300/99 Alcoy. It holds 12 reactions and 10 genes.
The model file names no subsystems; reactions are grouped by the subsystem or pathway that their identifiers have in BiGG, VMH, KEGG or MetaCyc, so a group may be only a fragment of its pathway.
The model names genes by KEGG entries, such as rub:GBA63_11955. These are probably homologs, not this organism's own genes.

1. Acetolactate Synthase, EC 2.2.1.6
   2 Pyruvate + H+ -> ALCTT + CO2  (cytosol)
   Genes: rub:GBA63_11955

2. ATP:pantothenate 4'-phosphotransferase, EC 2.7.1.33, 2.7.1.34
   Pantetheine + ATP <-> Phosphopantetheine + ADP + H+  (cytosol)
   Genes: lph:LPV_1048

3. Pantetheine-Phosphate Adenylyltransferase, EC 2.7.7.3
   ATP + Phosphopantetheine -> PPi + Dephospho-CoA  (cytosol)
   Genes: lph:LPV_0655

4. Dephospho-Coa Kinase, EC 2.7.1.24
   Dephospho-CoA + ATP -> ADP + CoA + H+  (cytosol)
   Genes: amyc:CU254_22845 or ntt:TAO_1727 or lpc:LPC_0882

5. ATP:pantothenate 4'-phosphotransferase, EC 2.7.1.33
   N-Pantothenoylcysteine + ATP <-> (R)-4'-Phosphopantothenoyl-L-cysteine + ADP + H+  (cytosol)
   Genes: lph:LPV_1048

6. N-[(R)-4'-Phosphopantothenoyl]-L-cysteine carboxy-lyase, EC 4.1.1.36
   (R)-4'-Phosphopantothenoyl-L-cysteine + H+ -> CO2 + Phosphopantetheine  (cytosol)
   Genes: lpa:lpa_03625

7. CoA:apo-[acyl-carrier-protein] pantetheinephosphotransferase, EC 2.7.8.-, 2.7.8.7
   apo-ACP + CoA <-> Adenosine 3-5-bisphosphate + ACP  (cytosol)
   Genes: lpn:lpg0784

8. (R)-Pantoate:NADP+ 2-oxidoreductase, EC 1.1.1.169
   NADP + Pantoate <-> 2-Dehydropantoate + NADPH + H+  (cytosol)
   Genes: fsi:Flexsi_1853

9. 3-CH3-2-OXOBUTANOATE-OH-CH3-XFER-RXN, EC 2.1.2.11
   H2O + 3-Methyl-2-oxobutanoate + 5-10-Methylenetetrahydrofolate <-> Tetrahydrofolate + 2-Dehydropantoate  (cytosol)
   Genes: lpa:lpa_03893

10. ATP:pantothenate 4-phosphotransferase
   PAN [extracellular] + H2O [cytosol] + ATP [cytosol] -> ADP [cytosol] + Phosphate [cytosol] + H+ [cytosol] + PAN [cytosol]

11. ATP:pantothenate 4'-phosphotransferase, EC 2.7.1.33
   ATP + PAN <-> 4-phosphopantothenate + ADP + H+  (cytosol)
   Genes: lph:LPV_1048

12. (R)-4'-Phosphopantothenate:L-Cysteine Ligase, EC 6.3.2.5
   4-phosphopantothenate + CTP + L-Cysteine -> PPi + CMP + 2 H+ + (R)-4'-Phosphopantothenoyl-L-cysteine  (cytosol)
   Genes: lpa:lpa_03625

Genes: rub:GBA63_11955, lph:LPV_1048, lpn:lpg0784, amyc:CU254_22845, ntt:TAO_1727, lpc:LPC_0882, fsi:Flexsi_1853, lpa:lpa_03625, lpa:lpa_03893, lph:LPV_0655